Pathway: Galactose metabolism - Burkholderia multivorans ATCC BAA-247
KEGG pathway bmul00052
Organism: Burkholderia multivorans ATCC BAA-247 (Prokaryotes > Bacteria > Betaproteobacteria > Burkholderia)
Derived from the reference map by orthology, which does not show that the pathway is active here.
Class: Metabolism > Carbohydrate metabolism

## Galactonate degradation, De Ley-Doudoroff pathway, galactonate => glycerate-3P (module M00552, complete in this genome)
Step 1: D-Galactonate => 2-Dehydro-3-deoxy-D-galactonate. D-Galactonate <=> 2-Dehydro-3-deoxy-D-galactonate + H2O (R03033, EC 4.2.1.6). Catalysed by galactonate dehydratase: NP80_2801.
Step 2: 2-Dehydro-3-deoxy-D-galactonate => 2-Dehydro-3-deoxy-6-phospho-D-galactonate. ATP + 2-Dehydro-3-deoxy-D-galactonate <=> ADP + 2-Dehydro-3-deoxy-6-phospho-D-galactonate (R03387, EC 2.7.1.58). Catalysed by 2-dehydro-3-deoxygalactonokinase: NP80_654.
Step 3: 2-Dehydro-3-deoxy-6-phospho-D-galactonate => D-Glyceraldehyde 3-phosphate. 2-Dehydro-3-deoxy-6-phospho-D-galactonate <=> Pyruvate + D-Glyceraldehyde 3-phosphate (R01064, EC 4.1.2.21). Catalysed by 2-dehydro-3-deoxyphosphogalactonate aldolase: NP80_655.
Step 4: D-Glyceraldehyde 3-phosphate => 3-Phospho-D-glyceroyl phosphate. D-Glyceraldehyde 3-phosphate + Orthophosphate + NAD+ <=> 3-Phospho-D-glyceroyl phosphate + NADH + H+ (R01061, EC 1.2.1.12). Catalysed by glyceraldehyde 3-phosphate dehydrogenase (phosphorylating): gap (NP80_674).
Step 5: 3-Phospho-D-glyceroyl phosphate => 3-Phospho-D-glycerate. ATP + 3-Phospho-D-glycerate <=> ADP + 3-Phospho-D-glyceroyl phosphate (R01512, EC 2.7.2.3). Catalysed by phosphoglycerate kinase: NP80_2768.

## Galactose degradation, Leloir pathway, galactose => alpha-D-glucose-1P (module M00632, partly present)
Step 1: D-Galactose <=> alpha-D-Galactose (R10619, EC 5.1.3.3). Catalysed by aldose 1-epimerase: NP80_5433, NP80_661, NP80_4411.
Step 2: alpha-D-Galactose => alpha-D-Galactose 1-phosphate. Reaction R01092. No gene is listed for this step.
Step 3: alpha-D-Galactose 1-phosphate + UDP-glucose <=> UDP-alpha-D-galactose + D-Glucose 1-phosphate. Reaction R00955. No gene is listed for this step.
Step 4: UDP-alpha-D-galactose <=> UDP-glucose. UDP-glucose <=> UDP-alpha-D-galactose (R00291, EC 5.1.3.2). Catalysed by UDP-glucose 4-epimerase: galE (NP80_896), NP80_3994.

## Further reactions
D-Tagatose 1,6-bisphosphate <=> Glycerone phosphate + D-Glyceraldehyde 3-phosphate (R01069, EC 4.1.2.40). Catalysed by D-tagatose-1,6-bisphosphate aldolase subunit GatZ/KbaZ: NP80_2737.
alpha-D-Glucose <=> alpha-D-Glucose 6-phosphate. ATP + alpha-D-Glucose <=> ADP + alpha-D-Glucose 6-phosphate (R01786, EC 2.7.1.2). Catalysed by glucokinase: glk (NP80_1053).
Galactan => D-Galactose. Galactan + H2O <=> D-Galactose + Galactan (R01105, EC 3.2.1.23). Catalysed by beta-galactosidase: NP80_3358.
D-Glucose 1-phosphate <=> UDP-glucose. UTP + D-Glucose 1-phosphate <=> Diphosphate + UDP-glucose (R00289, EC 2.7.7.9). Catalysed by UTP--glucose-1-phosphate uridylyltransferase: galU (NP80_1521), galU (NP80_3963).
D-Glucose 1-phosphate <=> alpha-D-Glucose 6-phosphate (R00959, EC 5.4.2.2). Catalysed by phosphomannomutase / phosphoglucomutase: NP80_900.

## Modules complete in this genome
Galactonate degradation, De Ley-Doudoroff pathway, galactonate => glycerate-3P (M00552)
